One subsystem of Clostridium difficile 630 (csbl/Jenior_CdifficileGENRE_2021), a genome-scale metabolic model of Clostridioides difficile 630: 3 reactions and 4 genes.
The model file names no subsystems; reactions are grouped by the subsystem or pathway that their identifiers have in BiGG, VMH, KEGG or MetaCyc, so a group may be only a fragment of its pathway.

1. ATP:pyruvate 2-O-phosphotransferase, EC 2.7.1.40
   ADP + Phosphoenolpyruvate + H+ => ATP + Pyruvate  (cytosol)
   Genes: 272563.8.peg.3557

2. D-glyceraldehyde-3-phosphate aldose-ketose-isomerase, EC 5.3.1.1
   Glyceraldehyde3-phosphate => Glycerone-phosphate  (cytosol)
   Genes: 272563.8.peg.3323

3. alpha-D-Glucose 1-phosphate 1,6-phosphomutase, EC 5.4.2.2, 5.4.2.5
   D-glucose-6-phosphate => Glucose-1-phosphate  (cytosol)
   Genes: 272563.8.peg.2304 or 272563.8.peg.3273

Subsystem: Glycolysis / Gluconeogenesis